De Novo Purine Biosynthesis in an organism or community that the file does not name
Subsystem of iLca12A_640 (Fxe/biomodels), a genome-scale metabolic model of an organism or community that the file does not name. It holds 7 reactions and 9 genes.

1. IMP 1,2-hydrolase (decyclizing), EC 3.5.4.10
   H2O + IMP <-> FAICAR  (cytoplasm)
   Genes: peg84

2. 10-Formyltetrahydrofolate:5'-phosphoribosyl-5-amino-4-, EC 2.1.2.3
   10-Formyltetrahydrofolate + AICAR <-> Tetrahydrofolate + FAICAR  (cytoplasm)
   Genes: peg84

3. 5-Phospho-D-ribosylamine:glycine ligase (ADP-forming), EC 6.3.4.13
   ATP + Glycine + 5-Phosphoribosylamine -> ADP + Phosphate + H+ + GAR  (cytoplasm)
   Genes: peg83

4. 5'-Phosphoribosylformylglycinamide:L-glutamine amido-ligase, EC 6.3.5.3
   H2O + ATP + L-Glutamine + N-Formyl-GAR -> ADP + Phosphate + L-Glutamate + H+ + 5'-Phosphoribosylformylglycinamidine  (cytoplasm)
   Genes: peg88 and peg89 and peg90

5. 1-(5-Phospho-D-ribosyl)-5-amino-4-imidazolecarboxylate carboxy-lyase, EC 4.1.1.21
   H+ + 5'-Phosphoribosyl-4-carboxy-5-aminoimidazole -> CO2 + AIR  (cytoplasm)
   Genes: (peg1027) or (peg92 and peg93)

6. NCAIR synthetase and NCAIR mutase
   ATP + H2CO3 + AIR -> ADP + Phosphate + H+ + 5'-Phosphoribosyl-4-carboxy-5-aminoimidazole  (cytoplasm)
   Genes: (peg1027 and peg93) or (peg92 and peg93)

7. 1-(5-Phosphoribosyl)-5-amino-4-carboxyimidazole:L-aspartate ligase, EC 6.3.2.6
   ATP + L-Aspartate + 5'-Phosphoribosyl-4-carboxy-5-aminoimidazole -> ADP + Phosphate + 2 H+ + SAICAR  (cytoplasm)
   Genes: peg91